Generated by homology with MetaCyc database (JunGeng/Microbiota-D3), a genome-scale metabolic model of Holdemania filiformis DSM 12042: subsystems with one or two reactions (part 4 of 4)

glutathione degradation (DUG pathway - yeast)
1. cysteinylglycine dipeptidase;Cys-Gly metallodipeptidase, EC 3.4.13.18
   L-cysteinylglycine + H2O → L-cysteine + glycine  (system)
   Genes: WP_006059207.1

glutaminyl-tRNAgln biosynthesis via transamidation
1. glutamyl-tRNAGln synthetase, EC 6.1.1.24
   ATP + GLN-tRNAs + L-glutamate → AMP + L-glutamyl-tRNAGln + diphosphate  (system)
   Genes: WP_006060647.1 or WP_039864099.1
2. aspartyl-tRNAAsn amidotransferase;glutamyl-tRNA(Gln) amidotransferase;glutamyl-tRNAGln amidotransferase, EC 6.3.5.7
   ATP + L-glutamine + L-glutamyl-tRNAGln + H2O → ADP + Charged-GLN-tRNAs + L-glutamate + H+ + phosphate  (system)
   Genes: WP_006061102.1 or WP_039865493.1

alpha-diglucosyldiacylglycerol biosynthesis
1. 1,2-diacylglycerol 3-alpha-glucosyltransferase;alpha-monoglucosyldiacylglycerol synthase, EC 2.4.1.337
   UDP-alpha-D-glucose + 1,2-Diacyl-sn-glycerol → 1,2-Diacyl-3-O-(alpha-D-glucopyranosyl)-sn-glycerol + H+ + UDP  (system)
   Genes: WP_006058905.1
2. alpha-diglucosyldiacylglycerol synthase, EC 2.4.1.208
   1,2-Diacyl-3-O-(alpha-D-glucopyranosyl)-sn-glycerol + UDP-alpha-D-glucose → 12-DIACYL-3-O-ALPHA-D-GLUCOPYRANOSYL1 + H+ + UDP  (system)
   Genes: WP_039864273.1

peptidoglycan cross-bridge biosynthesis IV (Weissella viridescens)
1. UDP-N-acetylmuramoylpentapeptide-lysine N6-alanyltransferase, EC 2.3.2.10
   UDP-N-acetyl-alpha-D-muramoyl-L-alanyl-gamma-D-glutamyl-L-lysyl-D-alanyl-D-alanine + Charged-ALA-tRNAs → ALA-tRNAs + H+ + UDP-N-acetyl-alpha-D-muramoyl-L-alanyl-gamma-D-glutamyl-N6-(L-alanyl)-L-lysyl-D-alanyl-D-alanine  (system)
   Genes: WP_006058315.1 or WP_006061125.1

cis-zeatin biosynthesis
1. tRNA dimethylallyltransferase, EC 2.5.1.75
   dimethylallyl diphosphate + 16S -rRNA adenine → 2-methylthio-N-dimethylallyladenosine37 in tRNA + diphosphate  (system)
   Genes: WP_006058488.1

indole-3-acetate activation I
1. indole-3-acetyl-L-alanine hydrolase
   indole-3-acetyl-L-alanine + H2O → (indol-3-yl)acetate + L-alanine  (system)
   Genes: WP_006061185.1

L-valine degradation I
1. 3-methyl-2-oxobutanoate dehydrogenase;2-oxoisovalerate dehydrogenase, EC 1.2.1.25
   3-methyl-2-oxobutanoate + coenzyme A + NAD+ → CO2 + isobutanoyl-CoA + NADH  (system)
   Genes: WP_006059783.1

queuosine biosynthesis
1. tRNA-guanine transglycosylase, EC 2.4.2.29
   preQ1 + 16S rRNA guanine → guanine + a 7-aminomethyl-7-deazaguanine at position 34 of a tRNA containing GUN anticodon  (system)
   Genes: WP_039864997.1
2. tRNA preQ134 S-adenosylmethionine ribosyltransferase-isomerase, EC 2.4.99.17
   S-Adenosyl-L-methionine + a 7-aminomethyl-7-deazaguanine at position 34 of a tRNA containing GUN anticodon → adenine + L-methionine + H+ + a tRNA epoxyqueuosine  (system)
   Genes: WP_006060142.1

L-leucine degradation I
1. 4-methyl-2-oxopentanoate dehydrogenase, EC 1.2.1.25
   4-methyl-2-oxopentanoate + coenzyme A + NAD+ → CO2 + isovaleryl-CoA + NADH  (system)
   Genes: WP_006059783.1

peptidoglycan cross-bridge biosynthesis III (Enterococcus faecalis)
1. N-acetylmuramoyl-N-glucosaminyl-diphosphoundecaprenyl-pentapeptide:alanine alanyltransferase, EC 2.3.2.16
   ditrans,octacis-undecaprenyldiphospho-N-acetyl-(N-acetylglucosaminyl)muramoyl-L-alanyl-gamma-D-isoglutaminyl-L-lysyl-D-alanyl-D-alanine + Charged-ALA-tRNAs → ALA-tRNAs + ditrans,octacis-undecaprenyldiphospho-N-acetyl-(N-acetylglucosaminyl)muramoyl-L-alanyl-gamma-D-isoglutaminyl-N6-(L-alanyl)-L-lysyl-D-alanyl-D-alanine + H+  (system)
   Genes: WP_006058315.1 or WP_006061125.1
   Evidence: PMID 15228543

L-arginine biosynthesis I (via L-ornithine)
1. carbamoyl phosphate synthase;carbamoyl-phosphate synthetase;carbamoyl phosphate synthetase;glutamine-dependent carbamoyl-phosphate synthase;carbamoyl-phosphate synthase (glutamine-hydrolysing), EC 6.3.5.5
   2 ATP + L-glutamine + hydrogencarbonate + H2O → 2 ADP + carbamoyl phosphate + L-glutamate + 2 H+ + phosphate  (system)
   Genes: WP_006058825.1 or WP_006058826.1 or WP_039864232.1

L-arginine biosynthesis II (acetyl cycle)
1. carbamoyl phosphate synthase;carbamoyl-phosphate synthetase;carbamoyl phosphate synthetase;glutamine-dependent carbamoyl-phosphate synthase;carbamoyl-phosphate synthase (glutamine-hydrolysing), EC 6.3.5.5
   2 ATP + L-glutamine + hydrogencarbonate + H2O → 2 ADP + carbamoyl phosphate + L-glutamate + 2 H+ + phosphate  (system)
   Genes: WP_006058825.1 or WP_006058826.1 or WP_039864232.1

L-arginine biosynthesis III (via N-acetyl-L-citrulline)
1. carbamoyl phosphate synthase;carbamoyl-phosphate synthetase;carbamoyl phosphate synthetase;glutamine-dependent carbamoyl-phosphate synthase;carbamoyl-phosphate synthase (glutamine-hydrolysing), EC 6.3.5.5
   2 ATP + L-glutamine + hydrogencarbonate + H2O → 2 ADP + carbamoyl phosphate + L-glutamate + 2 H+ + phosphate  (system)
   Genes: WP_006058825.1 or WP_006058826.1 or WP_039864232.1

L-arginine biosynthesis IV (archaebacteria)
1. carbamoyl phosphate synthase;carbamoyl-phosphate synthetase;carbamoyl phosphate synthetase;glutamine-dependent carbamoyl-phosphate synthase;carbamoyl-phosphate synthase (glutamine-hydrolysing), EC 6.3.5.5
   2 ATP + L-glutamine + hydrogencarbonate + H2O → 2 ADP + carbamoyl phosphate + L-glutamate + 2 H+ + phosphate  (system)
   Genes: WP_006058825.1 or WP_006058826.1 or WP_039864232.1

fructose degradation
1. 1-phosphofructokinase, EC 2.7.1.56
   ATP + beta-D-fructofuranose 1-phosphate → ADP + beta-D-fructose 1,6-bisphosphate + H+  (system)
   Genes: WP_039863568.1 or WP_039865411.1

ATP biosynthesis
1. ATP synthase;H+-translocating V-ATPase;ATP hydrolase, EC 7.1.2.2
   ATP + H2O ⇌ ADP + H+ + phosphate  (system)
   Genes: WP_006057953.1 or WP_006057954.1 or WP_006057955.1 or WP_039865157.1

adenosylcobalamin salvage from cobalamin
1. cob(II)alamin reductase
   2 CPD-20904 + Reduced-Flavoproteins → 2 CPD-20905 + Oxidized-Flavoproteins + 2 H+  (system)
   Genes: WP_039864219.1

cobalamin salvage (eukaryotic)
1. cob(II)alamin reductase
   2 CPD-20904 + Reduced-Flavoproteins → 2 CPD-20905 + Oxidized-Flavoproteins + 2 H+  (system)
   Genes: WP_039864219.1

peptidoglycan biosynthesis III (mycobacteria)
1. UDP-N-acetylglucosamine--N-acetylmuramyl-(pentapeptide) pyrophosphoryl-decaprenol N-acetylglucosamine transferase, EC 2.4.1.227
   decaprenyl-diphospho-N-acetylmuramoyl-pentapeptide + UDP-N-acetyl-alpha-D-glucosamine → decaprenyl-pyrophosphoryl-(N-acetylglucosamine)-N-acetylmuramyl-(pentapeptide) + H+ + UDP  (system)
   Genes: WP_006060555.1

tabtoxinine-beta-lactam biosynthesis
1. beta-tabtoxin peptidase
   beta-tabtoxin + H2O → tabtoxinine-beta-lactam + L-threonine  (system)
   Genes: WP_006058802.1
   Evidence: PMID 22994681

superpathway of dTDP-glucose-derived O-antigen building blocks biosynthesis
1. dTDP-4-dehydro-6-deoxyglucose reductase, EC 1.1.1.266
   dTDP-4-dehydro-6-deoxy-alpha-D-glucopyranose + NADPH + H+ → dTDP-alpha-D-fucopyranose + NADP+  (system)
   Genes: WP_006059929.1

alginate biosynthesis II (bacterial)
1. acetyl donor transporter
   →
   Genes: WP_006059742.1 or WP_006061210.1

D-erythronate degradation I
1. 3-dehydro-4-phospho-D-erythronate decarboxylase, EC 4.1.1.104
   3-dehydro-4-phospho-D-erythronate + H+ → CO2 + glycerone phosphate  (system)
   Genes: WP_006058437.1

D-erythronate degradation II
1. 3-dehydro-4-phospho-D-erythronate decarboxylase, EC 4.1.1.104
   3-dehydro-4-phospho-D-erythronate + H+ → CO2 + glycerone phosphate  (system)
   Genes: WP_006058437.1

D-threonate degradation
1. 3-dehydro-4-phospho-D-threonate decarboxylase, EC 4.1.1.104
   3-dehydro-4-phospho-L-erythronate + H+ → CO2 + glycerone phosphate  (system)
   Genes: WP_006058437.1

L-threonate degradation
1. 3-dehydro-4-phospho-D-threonate decarboxylase, EC 4.1.1.104
   3-dehydro-4-phospho-L-erythronate + H+ → CO2 + glycerone phosphate  (system)
   Genes: WP_006058437.1

jasmonoyl-L-isoleucine inactivation
1. 12-hydroxyjasmonoyl-L-isoleucine hydrolase, EC 3.5.1.127
   (+)-7-epi-12-hydroxyjasmonoyl-L-isoleucine + H2O → cis-tuberonic acid + L-isoleucine  (system)
   Genes: WP_006060518.1

L-isoleucine degradation I
1. 2-keto-3-methyl-valerate dehydrogenase;3-methyl-2-oxopentanoate dehydrogenase, EC 1.2.1.25
   (S)-3-methyl-2-oxopentanoate + coenzyme A + NAD+ ⇌ 2-methylbutanoyl-CoA + CO2 + NADH  (system)
   Genes: WP_006059783.1

L-arabinose degradation I
1. L-ribulose-5-phosphate 4-epimerase, EC 5.1.3.4
   L-ribulose 5-phosphate ⇌ D-xylulose 5-phosphate  (system)
   Genes: WP_006058191.1

ribose phosphorylation
1. ribokinase, EC 2.7.1.15
   ATP + D-Ribose → ADP + ribose-5-phosphate + H+  (system)
   Genes: WP_006061022.1

5,6-dimethylbenzimidazole biosynthesis I (aerobic)
1. riboflavin kinase, EC 2.7.1.26
   ATP + riboflavin → ADP + FMN + H+  (system)
   Genes: WP_006059101.1

roseoflavin biosynthesis
1. riboflavin kinase, EC 2.7.1.26
   ATP + riboflavin → ADP + FMN + H+  (system)
   Genes: WP_006059101.1

6-methylpretetramide biosynthesis
1. malonamoyl-CoA synthetase
   ATP + L-glutamine + malonyl-CoA + H2O → AMP + malonamoyl-CoA + L-glutamate + diphosphate + H+  (system)
   Genes: WP_006060670.1

Arg/N-end rule pathway (eukaryotic)
1. Nalpha-acetyl-L-methionine-peptidase, EC 3.4.19.1
   Ac-Met-Gln residue + H2O → N-acetyl-L-methionine + (2S)-5-amino-2-ammonio-5-oxopentanoyl  (system)
   Genes: WP_156788835.1
2. Nalpha-acetyl-L-methionine-peptidase, EC 3.4.19.1
   N-Ac-L-methionyl-L-asparaginyl-Protein + H2O → N-acetyl-L-methionine + (2S)-2,4-diamino-4-oxobutanoyl  (system)
   Genes: WP_156788835.1

pyrimidine nucleobases salvage I
1. uracil phosphoribosyltransferase, EC 2.4.2.9
   5-phospho-alpha-D-ribose 1-diphosphate + uracil → diphosphate + UMP  (system)
   Genes: WP_039863799.1

UDP-alpha-D-glucuronate biosynthesis (from UDP-glucose)
1. UDP-glucose 6-dehydrogenase;UDP-glucose dehydrogenase, EC 1.1.1.22
   UDP-alpha-D-glucose + 2 NAD+ + H2O → 2 NADH + 3 H+ + UDP-alpha-D-glucuronate  (system)
   Genes: WP_006058927.1 or WP_006059752.1 or WP_039864400.1

D-galactose detoxification
1. UDP-glucose 4-epimerase;UDP-galactose 4-epimerase;UDP-D-glucose/UDP-D-galactose 4-epimerase;UDP-glucose-4-epimerase, EC 5.1.3.2
   UDP-alpha-D-glucose ⇌ UDP-alpha-D-galactose  (system)
   Genes: WP_006060160.1

UDP-alpha-D-galactose biosynthesis
1. UDP-glucose 4-epimerase;UDP-galactose 4-epimerase;UDP-D-glucose/UDP-D-galactose 4-epimerase;UDP-glucose-4-epimerase, EC 5.1.3.2
   UDP-alpha-D-glucose ⇌ UDP-alpha-D-galactose  (system)
   Genes: WP_006060160.1

colanic acid building blocks biosynthesis
1. UDP-glucose 4-epimerase;UDP-galactose 4-epimerase;UDP-D-glucose/UDP-D-galactose 4-epimerase;UDP-glucose-4-epimerase, EC 5.1.3.2
   UDP-alpha-D-glucose ⇌ UDP-alpha-D-galactose  (system)
   Genes: WP_006060160.1

stachyose degradation
1. UDP-glucose 4-epimerase;UDP-galactose 4-epimerase;UDP-D-glucose/UDP-D-galactose 4-epimerase;UDP-glucose-4-epimerase, EC 5.1.3.2
   UDP-alpha-D-glucose ⇌ UDP-alpha-D-galactose  (system)
   Genes: WP_006060160.1

methyl tert-butyl ether degradation
1. tert-butyl formate deformylase
   tert-butyl formate + H2O → tert-butyl alcohol + formate + H+  (system)
   Genes: WP_006058205.1
   Evidence: PMID 23116604

UDP-N-acetyl-D-galactosamine biosynthesis I
1. UDP-N-acetylglucosamine C4-epimerase;UDP-N-acetylgalactosamine 4-epimerase;UDP-N-acetylglucosamine 4-epimerase;UDP-N-acetylglucosamine 4'-epimerase;UDP-N-acetyl-glucosamine 4-epimerase, EC 5.1.3.7
   UDP-N-acetyl-alpha-D-glucosamine ⇌ UDP-N-acetyl-alpha-D-galactosamine  (system)
   Genes: WP_006060160.1

L-ascorbate biosynthesis V
1. UDP-glucuronate 4-epimerase;UDP-D-glucuronic acid 4-epimerase, EC 5.1.3.6
   UDP-alpha-D-glucuronate ⇌ UDP-alpha-D-galacturonate  (system)
   Genes: WP_156788892.1

UDP-alpha-D-galacturonate biosynthesis I (from UDP-D-glucuronate)
1. UDP-glucuronate 4-epimerase;UDP-D-glucuronic acid 4-epimerase, EC 5.1.3.6
   UDP-alpha-D-glucuronate ⇌ UDP-alpha-D-galacturonate  (system)
   Genes: WP_156788892.1

L-arginine degradation VI (arginase 2 pathway)
1. pyrroline-5-carboxylate reductase;PCA reductase, EC 1.5.1.2
   (S)-1-pyrroline-5-carboxylate + NADH-P-OR-NOP + 2 H+ → NAD(P)+ + L-proline  (system)
   Genes: WP_006058400.1

L-ornithine degradation II (Stickland reaction)
1. pyrroline-5-carboxylate reductase;PCA reductase, EC 1.5.1.2
   (S)-1-pyrroline-5-carboxylate + NADH-P-OR-NOP + 2 H+ → NAD(P)+ + L-proline  (system)
   Genes: WP_006058400.1

L-proline biosynthesis I
1. pyrroline-5-carboxylate reductase;PCA reductase, EC 1.5.1.2
   (S)-1-pyrroline-5-carboxylate + NADH-P-OR-NOP + 2 H+ → NAD(P)+ + L-proline  (system)
   Genes: WP_006058400.1

L-proline biosynthesis II (from arginine)
1. pyrroline-5-carboxylate reductase;PCA reductase, EC 1.5.1.2
   (S)-1-pyrroline-5-carboxylate + NADH-P-OR-NOP + 2 H+ → NAD(P)+ + L-proline  (system)
   Genes: WP_006058400.1

L-proline biosynthesis III
1. pyrroline-5-carboxylate reductase;PCA reductase, EC 1.5.1.2
   (S)-1-pyrroline-5-carboxylate + NADH-P-OR-NOP + 2 H+ → NAD(P)+ + L-proline  (system)
   Genes: WP_006058400.1

(S)-propane-1,2-diol degradation
1. phosphate propionyltransferase;phosphate propanoyltransferase, EC 2.3.1.222
   propanoyl-CoA + phosphate ⇌ coenzyme A + propanoyl phosphate  (system)
   Genes: WP_006059914.1
   Evidence: PMID 17158662

pseudouridine degradation
1. pseudouridine kinase, EC 2.7.1.83
   ATP + pseudouridine → ADP + H+ + pseudouridine 5'-phosphate  (system)
   Genes: WP_006059728.1

L-cysteine biosynthesis IX (Trichomonas vaginalis)
1. phosphoserine transaminase;phosphoserine aminotransferase;3-phosphoserine aminotransferase, EC 2.6.1.52
   2-oxoglutarate + 3-phospho-L-serine ⇌ 3-phosphooxypyruvate + L-glutamate  (system)
   Genes: WP_039864816.1
2. D-3-phosphoglycerate dehydrogenase, EC 1.1.1.95
   3-phospho-D-glycerate + NAD+ ⇌ 3-phosphooxypyruvate + NADH + H+  (system)
   Genes: WP_006059763.1

L-serine biosynthesis I
1. phosphoserine transaminase;phosphoserine aminotransferase;3-phosphoserine aminotransferase, EC 2.6.1.52
   2-oxoglutarate + 3-phospho-L-serine ⇌ 3-phosphooxypyruvate + L-glutamate  (system)
   Genes: WP_039864816.1
2. D-3-phosphoglycerate dehydrogenase, EC 1.1.1.95
   3-phospho-D-glycerate + NAD+ ⇌ 3-phosphooxypyruvate + NADH + H+  (system)
   Genes: WP_006059763.1

PRPP biosynthesis
1. ribose-phosphate pyrophosphokinase;ribose-phosphate diphosphokinase, EC 2.7.6.1
   ATP + ribose-5-phosphate ⇌ AMP + H+ + 5-phospho-alpha-D-ribose 1-diphosphate  (system)
   Genes: WP_006058059.1

4-amino-2-methyl-5-diphosphomethylpyrimidine biosynthesis (yeast)
1. amidophosphoribosyltransferase;phosphoribosylpyrophosphate amidotransferase, EC 2.4.2.14
   5-phospho-beta-D-ribosylamine + L-glutamate + diphosphate ⇌ L-glutamine + 5-phospho-alpha-D-ribose 1-diphosphate + H2O  (system)
   Genes: WP_039865248.1

iso-bile acids biosynthesis II
1. 3-oxo-lithocholate 3-dehydrogenase;isolithocholate 3-dehydrogenase, EC 1.1.1.393
   3-dehydrolithocholate + NADPH + H+ → isolithocholate + NADP+  (system)
   Genes: WP_156788845.1
2. 3-oxo-deoxycholate 3-dehydrogenase, EC 1.1.1.393
   3-dehydrodeoxycholate + NADPH + H+ → isodeoxycholate + NADP+  (system)
   Genes: WP_156788845.1

L-threonine degradation III (to methylglyoxal)
1. threonine dehydrogenase;L-threonine dehydrogenase, EC 1.1.1.103
   NAD+ + L-threonine → L-2-amino-3-oxobutanoate + NADH + H+  (system)
   Genes: WP_006058106.1

L-phenylalanine biosynthesis III (cytosolic, plants)
1. prephenate dehydratase, EC 4.2.1.51
   prephenate + H+ ⇌ CO2 + 3-phenyl-2-oxopropanoate + H2O  (system)
   Genes: WP_006058638.1

UDP-alpha-D-glucose biosynthesis I
1. phosphoglucomutase;alpha-phosphoglucomutase, EC 5.4.2.2
   alpha-D-glucopyranose 1-phosphate ⇌ D-glucose-6-phosphate  (system)
   Genes: WP_006057572.1

chitin biosynthesis
1. phosphoglucomutase;alpha-phosphoglucomutase, EC 5.4.2.2
   alpha-D-glucopyranose 1-phosphate ⇌ D-glucose-6-phosphate  (system)
   Genes: WP_006057572.1
2. phosphohexose isomerase;phosphoglucose isomerase;glucose-6-phosphate isomerase;Glucose-6-phosphate isomerase;glucose 6-phosphate isomerase, EC 5.3.1.9
   D-glucose-6-phosphate ⇌ beta-D-fructofuranose 6-phosphate  (system)
   Genes: WP_006058770.1

glycogen biosynthesis III (from alpha-maltose 1-phosphate)
1. phosphoglucomutase;alpha-phosphoglucomutase, EC 5.4.2.2
   alpha-D-glucopyranose 1-phosphate ⇌ D-glucose-6-phosphate  (system)
   Genes: WP_006057572.1

glycogen degradation II
1. phosphoglucomutase;alpha-phosphoglucomutase, EC 5.4.2.2
   alpha-D-glucopyranose 1-phosphate ⇌ D-glucose-6-phosphate  (system)
   Genes: WP_006057572.1

starch degradation III
1. phosphoglucomutase;alpha-phosphoglucomutase, EC 5.4.2.2
   alpha-D-glucopyranose 1-phosphate ⇌ D-glucose-6-phosphate  (system)
   Genes: WP_006057572.1

starch degradation V
1. phosphoglucomutase;alpha-phosphoglucomutase, EC 5.4.2.2
   alpha-D-glucopyranose 1-phosphate ⇌ D-glucose-6-phosphate  (system)
   Genes: WP_006057572.1

cardiolipin biosynthesis II
1. CDP-diacylglycerol glycerol-3-phosphate 3-phosphatidyltransferase;phosphatidylglycerophosphate synthase;CDP-diacylglycerol--glycerol-3-phosphate 3-phosphatidyltransferase;phosphatidylglycerolphosphate synthase, EC 2.7.8.5
   CDP-DAG + sn-glycerol 3-phosphate → CMP + 1-(3-sn-phosphatidyl)-sn-glycerol 3-phosphate + H+  (system)
   Genes: WP_039865162.1

cardiolipin biosynthesis III
1. CDP-diacylglycerol glycerol-3-phosphate 3-phosphatidyltransferase;phosphatidylglycerophosphate synthase;CDP-diacylglycerol--glycerol-3-phosphate 3-phosphatidyltransferase;phosphatidylglycerolphosphate synthase, EC 2.7.8.5
   CDP-DAG + sn-glycerol 3-phosphate → CMP + 1-(3-sn-phosphatidyl)-sn-glycerol 3-phosphate + H+  (system)
   Genes: WP_039865162.1

phosphatidylglycerol biosynthesis I (plastidic)
1. CDP-diacylglycerol glycerol-3-phosphate 3-phosphatidyltransferase;phosphatidylglycerophosphate synthase;CDP-diacylglycerol--glycerol-3-phosphate 3-phosphatidyltransferase;phosphatidylglycerolphosphate synthase, EC 2.7.8.5
   CDP-DAG + sn-glycerol 3-phosphate → CMP + 1-(3-sn-phosphatidyl)-sn-glycerol 3-phosphate + H+  (system)
   Genes: WP_039865162.1

phosphatidylglycerol biosynthesis II (non-plastidic)
1. CDP-diacylglycerol glycerol-3-phosphate 3-phosphatidyltransferase;phosphatidylglycerophosphate synthase;CDP-diacylglycerol--glycerol-3-phosphate 3-phosphatidyltransferase;phosphatidylglycerolphosphate synthase, EC 2.7.8.5
   CDP-DAG + sn-glycerol 3-phosphate → CMP + 1-(3-sn-phosphatidyl)-sn-glycerol 3-phosphate + H+  (system)
   Genes: WP_039865162.1

sulfoacetaldehyde degradation I
1. phosphate acetyltransferase;phosphotransacetylase, EC 2.3.1.8
   acetyl-CoA + phosphate ⇌ acetyl phosphate + coenzyme A  (system)
   Genes: WP_006059914.1

sulfolactate degradation II
1. phosphate acetyltransferase;phosphotransacetylase, EC 2.3.1.8
   acetyl-CoA + phosphate ⇌ acetyl phosphate + coenzyme A  (system)
   Genes: WP_006059914.1

3-hydroxyquinaldate biosynthesis
1. (2S,3R)-4-(2-aminophenyl)-2-amino-3-hydroxy-4-oxobutanoate aminotransferase
   2-oxoglutarate + (R)-beta-hydroxy-L-kynurenine → (3R)-4-(2-aminophenyl)-3-hydroxy-2,4-dioxobutanoate + L-glutamate  (system)
   Genes: WP_006059842.1

1,5-anhydrofructose degradation
1. phosphohexose isomerase;phosphoglucose isomerase;glucose-6-phosphate isomerase;Glucose-6-phosphate isomerase;glucose 6-phosphate isomerase, EC 5.3.1.9
   D-glucose-6-phosphate ⇌ beta-D-fructofuranose 6-phosphate  (system)
   Genes: WP_006058770.1

D-sorbitol biosynthesis I
1. phosphohexose isomerase;phosphoglucose isomerase;glucose-6-phosphate isomerase;Glucose-6-phosphate isomerase;glucose 6-phosphate isomerase, EC 5.3.1.9
   D-glucose-6-phosphate ⇌ beta-D-fructofuranose 6-phosphate  (system)
   Genes: WP_006058770.1
2. sorbitol-6-phosphatase;sorbitol-6-phosphate phosphatase, EC 3.1.3.50
   D-sorbitol 6-phosphate + H2O → phosphate + D-sorbitol  (system)
   Genes: WP_006060541.1

GDP-mannose biosynthesis
1. phosphohexose isomerase;phosphoglucose isomerase;glucose-6-phosphate isomerase;Glucose-6-phosphate isomerase;glucose 6-phosphate isomerase, EC 5.3.1.9
   D-glucose-6-phosphate ⇌ beta-D-fructofuranose 6-phosphate  (system)
   Genes: WP_006058770.1

UDP-N-acetyl-D-galactosamine biosynthesis III
1. phosphohexose isomerase;phosphoglucose isomerase;glucose-6-phosphate isomerase;Glucose-6-phosphate isomerase;glucose 6-phosphate isomerase, EC 5.3.1.9
   D-glucose-6-phosphate ⇌ beta-D-fructofuranose 6-phosphate  (system)
   Genes: WP_006058770.1

formaldehyde oxidation I
1. phosphohexose isomerase;phosphoglucose isomerase;glucose-6-phosphate isomerase;Glucose-6-phosphate isomerase;glucose 6-phosphate isomerase, EC 5.3.1.9
   D-glucose-6-phosphate ⇌ beta-D-fructofuranose 6-phosphate  (system)
   Genes: WP_006058770.1

sucrose biosynthesis III
1. phosphohexose isomerase;phosphoglucose isomerase;glucose-6-phosphate isomerase;Glucose-6-phosphate isomerase;glucose 6-phosphate isomerase, EC 5.3.1.9
   D-glucose-6-phosphate ⇌ beta-D-fructofuranose 6-phosphate  (system)
   Genes: WP_006058770.1

coenzyme A biosynthesis II (eukaryotic)
1. phosphopantothenoylcysteine decarboxylase;4'-phosphopantothenoylcysteine decarboxylase, EC 4.1.1.36
   H+ + (R)-4'-phosphopantothenoyl-L-cysteine → CO2 + 4'-phosphopantetheine  (system)
   Genes: WP_039865334.1
2. 4'-phosphopantetheine adenylyltransferase;pantetheine-phosphate adenylyltransferase;4'-phosphopantotheine adenylyltransferase, EC 2.7.7.3
   ATP + 4'-phosphopantetheine + H+ → 3'-dephospho-CoA + diphosphate  (system)
   Genes: WP_006059043.1

methylgallate degradation
1. oxaloacetate beta-decarboxylase;oxaloacetate decarboxylase, EC 4.1.1.112
   oxaloacetate + H+ → CO2 + pyruvate  (system)
   Genes: WP_039863543.1

protocatechuate degradation I (meta-cleavage pathway)
1. oxaloacetate beta-decarboxylase;oxaloacetate decarboxylase, EC 4.1.1.112
   oxaloacetate + H+ → CO2 + pyruvate  (system)
   Genes: WP_039863543.1

syringate degradation
1. oxaloacetate beta-decarboxylase;oxaloacetate decarboxylase, EC 4.1.1.112
   oxaloacetate + H+ → CO2 + pyruvate  (system)
   Genes: WP_039863543.1

zwittermicin A biosynthesis
1. zwittermicin A polyketide synthase
   L-asparagine + Aminomalonyl-PCP + beta-ureidoalanine + Fatty-Acids + a (2R)-2-hydroxymalonyl-[acp] + L-alanine + malonyl-CoA + 8 NADPH + oxygen + 12 H+ + Polyketide-ACP-Proteins + L-serine → Acyl carrier protein + 2 CO2 + coenzyme A + proto-zwittermicin A-L-alaninyl-[PKS] + 8 NADP+ + 9 H2O + ACP  (system)
   Genes: WP_156788863.1

2'-deoxymugineic acid phytosiderophore biosynthesis
1. methionine adenosyltransferase;S-adenosylmethionine synthetase;S-adenosylmethionine synthase, EC 2.5.1.6
   ATP + L-methionine + H2O → diphosphate + phosphate + S-Adenosyl-L-methionine  (system)
   Genes: WP_006058602.1

L-methionine degradation I (to L-homocysteine)
1. methionine adenosyltransferase;S-adenosylmethionine synthetase;S-adenosylmethionine synthase, EC 2.5.1.6
   ATP + L-methionine + H2O → diphosphate + phosphate + S-Adenosyl-L-methionine  (system)
   Genes: WP_006058602.1

S-adenosyl-L-methionine biosynthesis
1. methionine adenosyltransferase;S-adenosylmethionine synthetase;S-adenosylmethionine synthase, EC 2.5.1.6
   ATP + L-methionine + H2O → diphosphate + phosphate + S-Adenosyl-L-methionine  (system)
   Genes: WP_006058602.1

S-adenosyl-L-methionine cycle II
1. methionine adenosyltransferase;S-adenosylmethionine synthetase;S-adenosylmethionine synthase, EC 2.5.1.6
   ATP + L-methionine + H2O → diphosphate + phosphate + S-Adenosyl-L-methionine  (system)
   Genes: WP_006058602.1

ethylene biosynthesis I (plants)
1. methionine adenosyltransferase;S-adenosylmethionine synthetase;S-adenosylmethionine synthase, EC 2.5.1.6
   ATP + L-methionine + H2O → diphosphate + phosphate + S-Adenosyl-L-methionine  (system)
   Genes: WP_006058602.1

N-acetylneuraminate and N-acetylmannosamine degradation I
1. N-acetylmannosamine-6-phosphate 2-epimerase, EC 5.1.3.9
   N-acetyl-D-mannosamine 6-phosphate ⇌ N-Acetyl-D-glucosamine 6-phosphate  (system)
   Genes: WP_006057458.1 or WP_006057916.1 or WP_050766916.1 or WP_083787539.1

peptidoglycan maturation (meso-diaminopimelate containing)
1. peptidoglycan DD-transpeptidase, EC 3.4.16.4
   CPD-17927 + CPD-17931 → a nascent peptidoglycan with D,D cross-links (meso-diaminopimelate containing) + D-alanine  (system)
   Genes: WP_006058396.1 or WP_006058845.1
2. D-alanyl-D-alanine carboxypeptidase;peptidoglycan DD-carboxypeptidase, EC 3.4.16.4
   CPD-17927 + H2O → CPD-17926 + D-alanine  (system)
   Genes: WP_006058396.1 or WP_006058498.1 or WP_006058845.1 or WP_006059886.1 or WP_006060386.1 or WP_006060607.1

myo-, chiro- and scyllo-inositol degradation
1. myo-inositol 2-dehydrogenase, EC 1.1.1.18
   myo-inositol + NAD+ ⇌ scyllo-inosose + NADH + H+  (system)
   Genes: WP_006061156.1
   Evidence: PMID 20133360

myo-inositol degradation II
1. myo-inositol 2-dehydrogenase, EC 1.1.1.18
   myo-inositol + NAD+ ⇌ scyllo-inosose + NADH + H+  (system)
   Genes: WP_006061156.1
   Evidence: PMID 20133360

anthranilate degradation II (aerobic)
1. 2-aminobenzoyl-CoA monooxygenase/reductase, EC 1.14.13.40
   anthraniloyl-CoA + 2 NADH-P-OR-NOP + oxygen + 2 H+ → 2-amino-5-oxocyclohex-1-enecarboxyl-CoA + 2 NAD(P)+ + H2O  (system)
   Genes: WP_006058220.1

protein N-glycosylation (Haloferax volcanii)
1. dolichol phosphate glucosyltransferase
   UDP-alpha-D-glucose + omega-saturated C55 dolichol phosphate → beta-D-glucosyl-(C55 omega-saturated dolichyl phosphate) + UDP  (system)
   Genes: WP_006059734.1
   Evidence: PMID 16946469, 18596046

S-methyl-5'-thioadenosine degradation I
1. 5'-methylthioadenosine nucleosidase;MTA nucleosidase, EC 3.2.2.16
   S-methyl-5'-thioadenosine + H2O → adenine + 5-(methylsulfanyl)-alpha-D-ribose  (system)
   Genes: WP_006060835.1 or WP_083787637.1

S-methyl-5'-thioadenosine degradation IV
1. 5'-methylthioadenosine nucleosidase;MTA nucleosidase, EC 3.2.2.16
   S-methyl-5'-thioadenosine + H2O → adenine + 5-(methylsulfanyl)-alpha-D-ribose  (system)
   Genes: WP_006060835.1 or WP_083787637.1

formaldehyde oxidation VII (THF pathway)
1. NADP-dependent methylene tetrahydrofolate dehydrogenase;NADP+-dependent methylenetetrahydrofolate dehydrogenase;NADP-dependent methylenetetrahydrofolate dehydrogenase;5,10-methylenetetrahydrofolate:NADP+ oxidoreductase, EC 1.5.1.5
   (-)CH2H4folate + NADP+ ⇌ 5-10-METHENYL-THF-GLU-N + NADPH  (system)
   Genes: WP_006058508.1
2. methenyl tetrahydrofolate cyclohydrolase;methenyltetrahydrofolate cyclohydrolase;5,10-methenyltetrahydrofolate 5-hydrolase (decyclizing);5,10-methenyl-tetrahydropteroyl-[gamma-Glu] 5-hydrolase (decyclizing), EC 3.5.4.9
   5-10-METHENYL-THF-GLU-N + H2O ⇌ FORMYL-THF-GLU-N + H+  (system)
   Genes: WP_006058508.1

L-histidine degradation III
1. methenyl tetrahydrofolate cyclohydrolase;methenyltetrahydrofolate cyclohydrolase;5,10-methenyltetrahydrofolate 5-hydrolase (decyclizing);5,10-methenyl-tetrahydropteroyl-[gamma-Glu] 5-hydrolase (decyclizing), EC 3.5.4.9
   5-10-METHENYL-THF-GLU-N + H2O ⇌ FORMYL-THF-GLU-N + H+  (system)
   Genes: WP_006058508.1

hyaluronan degradation
1. unsaturated hyaluronan disaccharide hydrolase, EC 3.2.1.179, 3.2.1.180
   3-(4-deoxy-beta-D-gluc-4-enuronosyl)-N-acetyl-D-glucosamine + H2O → 4-deoxy-L-threo-hex-4-enopyranuronate + N-Acetyl-D-glucosamine  (system)
   Genes: WP_006058125.1 or WP_006060117.1
   Evidence: PMID 16630576, 10441389, 15148314, 4730325

mannitol biosynthesis
1. mannitol-1-phosphatase;mannose-1-phosphate phosphatase, EC 3.1.3.22
   D-mannitol 1-phosphate + H2O → D-mannitol + phosphate  (system)
   Genes: WP_006060541.1

C4 photosynthetic carbon assimilation cycle, NADP-ME type
1. malate dehydrogenase (oxaloacetate-decarboxylating) (NADP+), EC 1.1.1.40
   (S)-malate + NADP+ → CO2 + NADPH + pyruvate  (system)
   Genes: WP_006060102.1

L-lysine degradation I
1. lysine decarboxylase;L-lysine decarboxylase, EC 4.1.1.18
   L-lysine + H+ → cadaverine + CO2  (system)
   Genes: WP_006059355.1

L-lysine degradation X
1. lysine decarboxylase;L-lysine decarboxylase, EC 4.1.1.18
   L-lysine + H+ → cadaverine + CO2  (system)
   Genes: WP_006059355.1

aminopropylcadaverine biosynthesis
1. lysine decarboxylase;L-lysine decarboxylase, EC 4.1.1.18
   L-lysine + H+ → cadaverine + CO2  (system)
   Genes: WP_006059355.1

bisucaberin biosynthesis
1. lysine decarboxylase;L-lysine decarboxylase, EC 4.1.1.18
   L-lysine + H+ → cadaverine + CO2  (system)
   Genes: WP_006059355.1

desferrioxamine B biosynthesis
1. lysine decarboxylase;L-lysine decarboxylase, EC 4.1.1.18
   L-lysine + H+ → cadaverine + CO2  (system)
   Genes: WP_006059355.1

desferrioxamine E biosynthesis
1. lysine decarboxylase;L-lysine decarboxylase, EC 4.1.1.18
   L-lysine + H+ → cadaverine + CO2  (system)
   Genes: WP_006059355.1

lupanine biosynthesis
1. lysine decarboxylase;L-lysine decarboxylase, EC 4.1.1.18
   L-lysine + H+ → cadaverine + CO2  (system)
   Genes: WP_006059355.1